1502.338 (emmamglass/PATHGENN): Vitamin B6 metabolism
Organism: Clostridium perfringens
3 reactions and 1 gene.
The model file names no subsystems; reactions are grouped by the subsystem or pathway that their identifiers have in BiGG, VMH, KEGG or MetaCyc, so a group may be only a fragment of its pathway.
Gene identifiers with a prefix, such as cpe:CPE2318, appear to be sequence matches in KEGG and can belong to other species.

- Pyridoxal + ATP <-> Pyridoxal phosphate + ADP + H+ in the cytosol. Rxnbwi-11.D (EC 2.7.1.35), encoded by cpe:CPE2318.
- Pyridoxol + ATP <-> Pyridoxine phosphate + ADP + H+ in the cytosol. 2.7.1.35 (Plastidal) (EC 2.7.1.-), encoded by cpe:CPE2318.
- PM + ATP <-> Pyridoxamine phosphate + ADP + H+ in the cytosol. 2.7.1.35 (Plastidal), encoded by cpe:CPE2318.